One subsystem of Achromobacter xylosoxidans G1413 (cristalzucsd/Achromobacter_xylosoxidans), a genome-scale metabolic model of Achromobacter xylosoxidans: 91 reactions and 37 genes.
The model file names no subsystems; reactions are grouped by the subsystem or pathway that their identifiers have in BiGG, VMH, KEGG or MetaCyc, so a group may be only a fragment of its pathway.

reaction | equation | compartment | EC | gene rule | PMID
Meso-2,6-Diaminoheptanedioate transport via diffusion (extracellular to periplasm) | Meso-2,6-Diaminoheptanedioate [extracellular] <-> Meso-2,6-Diaminoheptanedioate [periplasm] | several | - | fig|222.441.peg.455 | -
Acetate transport via diffusion (extracellular to periplasm) | Acetate [extracellular] <-> Acetate [periplasm] | several | - | fig|222.441.peg.6264 | -
L-glutamate transport via diffusion (extracellular to periplasm) | L-Glutamate [extracellular] <-> L-Glutamate [periplasm] | several | - | - | -
Glycine transport via diffusion (extracellular to periplasm) | Glycine [extracellular] <-> Glycine [periplasm] | several | - | - | -
Glycerol transport via diffusion (extracellular to periplasm) | Glycerol [extracellular] <-> Glycerol [periplasm] | several | - | - | -
Proton transport via diffusion (extracellular to periplasm) | H+ [extracellular] <-> H+ [periplasm] | several | - | - | -
H2O transport via diffusion (extracellular to periplasm) | H2O [extracellular] <-> H2O [periplasm] | several | - | - | -
D-galactonate transport via diffusion (extracellular to periplasm) | D-Galactonate [extracellular] <-> D-Galactonate [periplasm] | several | - | fig|222.441.peg.5754 or fig|222.441.peg.1843 or fig|222.441.peg.4572 or fig|222.441.peg.5029 | -
D-glucosamine transport via diffusion (extracellular to periplasm) | D-Glucosamine [extracellular] <-> D-Glucosamine [periplasm] | several | - | - | -
Gamma-butyrobetaine transport via diffusion (extracellular to periplasm) | Gamma-butyrobetaine [extracellular] <-> Gamma-butyrobetaine [periplasm] | several | - | fig|222.441.peg.6329 | -
L-lactate transport via diffusion (extracellular to periplasm) | L-Lactate [extracellular] <-> L-Lactate [periplasm] | several | - | - | -
L-histidine transport via diffusion (extracellular to periplasm) | L-Histidine [extracellular] <-> L-Histidine [periplasm] | several | - | fig|222.441.peg.52 | -
Hexanoate transport via diffusion (extracellular to periplasm) | Hexanoate (n-C6:0) [extracellular] <-> Hexanoate (n-C6:0) [periplasm] | several | - | - | -
Hypoxanthine transport via diffusion (extracellular to periplasm) | Hypoxanthine [extracellular] <-> Hypoxanthine [periplasm] | several | - | - | -
L-isoleucine transport via diffusion (extracellular to periplasm) | L-Isoleucine [extracellular] <-> L-Isoleucine [periplasm] | several | - | - | -
Inositol transport via diffusion (extracellular to periplasm) | Myo-Inositol [extracellular] <-> Myo-Inositol [periplasm] | several | - | fig|222.441.peg.56 | -
Potassium transport via diffusion (extracellular to periplasm) | Potassium [extracellular] <-> Potassium [periplasm] | several | - | - | -
D-gluconate transport via diffusion (extracellular to periplasm) | D-Gluconate [extracellular] <-> D-Gluconate [periplasm] | several | - | - | -
L-glutamine transport via diffusion (extracellular to periplasm) | L-Glutamine [extracellular] <-> L-Glutamine [periplasm] | several | - | - | -
Oxygen transport via diffusion (extracellular to periplasm) | O2 [extracellular] <-> O2 [periplasm] | several | - | - | -
L-aspartate transport via diffusion (extracellular to periplasm) | L-Aspartate [extracellular] <-> L-Aspartate [periplasm] | several | - | - | -
L-phenylalanine transport via diffusion (extracellular to periplasm) | L-Phenylalanine [extracellular] <-> L-Phenylalanine [periplasm] | several | - | - | -
Phosphate transport via diffusion (extracellular to periplasm) | Phosphate [extracellular] <-> Phosphate [periplasm] | several | - | - | -
L-lysine transport via diffusion (extracellular to periplasm) | L-Lysine [extracellular] <-> L-Lysine [periplasm] | several | - | - | -
D-fructose transport via diffusion (extracellular to periplasm) | D-Fructose [extracellular] <-> D-Fructose [periplasm] | several | - | - | -
Fumarate transport via diffusion (extracellular to periplasm) | Fumarate [extracellular] <-> Fumarate [periplasm] | several | - | - | -
Iron (II) transport via diffusion (extracellular to periplasm) | Fe2+ [extracellular] <-> Fe2+ [periplasm] | several | - | fig|222.441.peg.4301 or fig|222.441.peg.6089 | -
Nitrite transport via diffusion (extracellular to periplasm) | Nitrite [extracellular] <-> Nitrite [periplasm] | several | - | fig|222.441.peg.3469 or fig|222.441.peg.3471 | -
Pantothenate transport via diffusion (extracellular to periplasm) | (R)-Pantothenate [extracellular] <-> (R)-Pantothenate [periplasm] | several | - | - | -
Urea transport via diffusion (extracellular to periplasm) | Urea [extracellular] <-> Urea [periplasm] | several | - | - | -
L-valine transport via diffusion (extracellular to periplasm) | L-Valine [extracellular] <-> L-Valine [periplasm] | several | - | - | -
Phosphonate transport via diffusion (extracellular to periplasm) | Phosphonate [extracellular] <-> Phosphonate [periplasm] | several | - | fig|222.441.peg.4637 | -
L-serine transport via diffusion (extracellular to periplasm) | L-Serine [extracellular] <-> L-Serine [periplasm] | several | - | - | -
Nitric oxide transport via diffusion (extracellular to periplasm) | Nitric oxide [extracellular] <-> Nitric oxide [periplasm] | several | - | - | -
Nitrious oxide transport via diffusion (extracellular to periplasm) | Nitrous oxide [extracellular] <-> Nitrous oxide [periplasm] | several | - | - | -
Phenethylamine transport via diffusion (extracellular to periplasm) | Phenethylamine [extracellular] <-> Phenethylamine [periplasm] | several | - | - | -
Sulfite transport via diffusion (extracellular to periplasm) | Sulfite [extracellular] <-> Sulfite [periplasm] | several | - | fig|222.441.peg.2524 | -
Sulfate transport via diffusion (extracellular to periplasm) | Sulfate [extracellular] <-> Sulfate [periplasm] | several | - | - | -
Succinate transport via diffusion (extracellular to periplasm) | Succinate [extracellular] <-> Succinate [periplasm] | several | - | - | -
Citrate transport via diffusion (extracellular to periplasm) | Citrate [extracellular] <-> Citrate [periplasm] | several | - | fig|222.441.peg.6443 | -
D-methionine transport via diffusion (extracellular to periplasm) | D-Methionine [extracellular] <-> D-Methionine [periplasm] | several | - | fig|222.441.peg.582 or fig|222.441.peg.260 | -
L-methionine transport via diffusion (extracellular to periplasm) | L-Methionine [extracellular] <-> L-Methionine [periplasm] | several | - | - | -
Molybdate transport via diffusion (extracellular to periplasm) | Molybdate [extracellular] <-> Molybdate [periplasm] | several | - | fig|222.441.peg.2332 | -
Nickel transport via diffusion (extracellular to periplasm) | Nickel [extracellular] <-> Nickel [periplasm] | several | - | - | -
Nicotinic acid transport via diffusion (extracellular to periplasm) | Nicotinate [extracellular] <-> Nicotinate [periplasm] | several | - | - | -
Ammonia transport via diffusion (extracellular to periplasm) | Ammonium [extracellular] <-> Ammonium [periplasm] | several | - | - | -
Hydrogen peroxide transport via diffusion (external) | Hydrogen peroxide [extracellular] <-> Hydrogen peroxide [periplasm] | several | - | - | -
Adenine transport via diffusion (extracellular to periplasm) | Adenine [extracellular] <-> Adenine [periplasm] | several | - | fig|222.441.peg.2136 | -
L-alanine transport via diffusion (extracellular to periplasm) | L-Alanine [extracellular] <-> L-Alanine [periplasm] | several | - | - | -
L-arabinose transport via diffusion (extracellular to periplasm) | L-Arabinose [extracellular] <-> L-Arabinose [periplasm] | several | - | fig|222.441.peg.6042 | -
L-ascorbate transport via diffusion (extracellular to periplasm) | L-Ascorbate [extracellular] <-> L-Ascorbate [periplasm] | several | - | - | -
Butyrate transport via diffusion (extracellular to periplasm) | Butyrate (n-C4:0) [extracellular] <-> Butyrate (n-C4:0) [periplasm] | several | - | - | -
Iron (III) transport via diffusion (extracellular to periplasm) | Iron (Fe3+) [extracellular] <-> Iron (Fe3+) [periplasm] | several | - | - | -
Magnesium (Mg+2) transport via diffusion (extracellular to periplasm) | Magnesium [extracellular] <-> Magnesium [periplasm] | several | - | fig|222.441.peg.5257 | -
Zinc (Zn+2) transport via diffusion (extracellular to periplasm) | Zinc [extracellular] <-> Zinc [periplasm] | several | - | - | -
Cadmium (Cd+2) transport via diffusion (extracellular to periplasm) | Cadmium [extracellular] <-> Cadmium [periplasm] | several | - | fig|222.441.peg.1801 | -
CO2 transport via diffusion (extracellular to periplasm) | CO2 [extracellular] <-> CO2 [periplasm] | several | - | - | -
Cobalt (Co+2) transport via diffusion (extracellular to periplasm) | Co2+ [extracellular] <-> Co2+ [periplasm] | several | - | - | -
Cytosine transport via diffusion (extracellular to periplasm) | Cytosine [extracellular] <-> Cytosine [periplasm] | several | - | - | -
Xanthosine transport via diffusion (extracellular to periplasm) | Xanthosine [extracellular] <-> Xanthosine [periplasm] | several | - | fig|222.441.peg.5620 | -
L-cysteine transport via diffusion (extracellular to periplasm) | L-Cysteine [extracellular] <-> L-Cysteine [periplasm] | several | - | - | -
H2s transport via diffusion (extracellular to periplasm) | Hydrogen sulfide [extracellular] <-> Hydrogen sulfide [periplasm] | several | - | - | -
CMP transport via diffusion (extracellular to periplasm) | CMP [extracellular] <-> CMP [periplasm] | several | - | fig|222.441.peg.2302 or fig|222.441.peg.3503 or fig|222.441.peg.2456 or fig|222.441.peg.2860 | -
Copper (Cu+2) transport via diffusion (extracellular to periplasm) | Copper [extracellular] <-> Copper [periplasm] | several | - | - | -
Chloride (Cl-1) transport via diffusion (extracellular to periplasm) | Chloride [extracellular] <-> Chloride [periplasm] | several | - | - | -
Manganese (Mn+2) transport via diffusion (extracellular to periplasm) | Manganese [extracellular] <-> Manganese [periplasm] | several | - | - | -
Superoxide anion transport via diffusion (extracellular to periplasm) | Superoxide anion [extracellular] <-> Superoxide anion [periplasm] | several | - | fig|222.441.peg.2236 | -
O-Acetyl-L-serine transport via diffusion (extracellular to periplasm) | O-Acetyl-L-serine [extracellular] <-> O-Acetyl-L-serine [periplasm] | several | - | fig|222.441.peg.6101 or fig|222.441.peg.226 | -
Malate transport via diffusion (extracellular to periplasm) | L-Malate [extracellular] <-> L-Malate [periplasm] | several | - | - | -
Thiamine transport via diffusion (extracellular to periplasm) | Thiamin [extracellular] <-> Thiamin [periplasm] | several | - | - | -
L-proline transport via diffusion (extracellular to periplasm) | L-Proline [extracellular] <-> L-Proline [periplasm] | several | - | - | -
L-asparagine transport via diffusion (extracellular to periplasm) | L-Asparagine [extracellular] <-> L-Asparagine [periplasm] | several | - | - | -
Calcium (Ca+2) transport via diffusion (extracellular to periplasm) | Calcium [extracellular] <-> Calcium [periplasm] | several | 3.6.3.8 | - | -
D-Malate transport via diffusion (extracellular to periplasm) | D-Malate [extracellular] <-> D-Malate [periplasm] | several | - | - | -
Tungstate transport via diffusion (extracellular to periplasm) | Tungstate [extracellular] <-> Tungstate [periplasm] | several | - | fig|222.441.peg.5504 | -
Methanol transport via diffusion (extracellular to periplasm) | Methanol [extracellular] <-> Methanol [periplasm] | several | - | - | -
Tetracycline transport via diffusion (extracellular to periplasm) | Tetracycline [extracellular] <-> Tetracycline [periplasm] | several | - | fig|222.441.peg.2023 | -
D-tartrate transport via diffusion (extracellular to periplasm) | D-tartrate [extracellular] <-> D-tartrate [periplasm] | several | - | fig|222.441.peg.2179 | -
Biotin transport via diffusion (extracellular to periplasm) | Biotin [extracellular] <-> Biotin [periplasm] | several | - | fig|222.441.peg.1537 | -
Pyridoxal transport via diffusion (extracellular) | Pyridoxal [extracellular] <-> Pyridoxal [periplasm] | several | - | - | -
Quinate transport via diffusion (extracellular to periplasm) | Quinate [extracellular] <-> Quinate [periplasm] | several | - | fig|222.441.peg.757 | -
Nitrate transport via diffusion (extracellular to periplasm) | Nitrate [extracellular] <-> Nitrate [periplasm] | several | - | - | -
Allantoin transport via diffusion (extracellular to periplasm) | Allantoin [extracellular] <-> Allantoin [periplasm] | several | - | - | -
Ornithine transport via diffusion (extracellular to periplasm) | Ornithine [extracellular] <-> Ornithine [periplasm] | several | - | - | -
(S)-Propane-1,2-diol transport via diffusion (extracellular to periplasm) | (S)-Propane-1,2-diol [extracellular] <-> (S)-Propane-1,2-diol [periplasm] | several | - | - | -
Alpha-ketoglutarate transport via diffusion (extracellular to periplasm) | 2-Oxoglutarate [extracellular] <-> 2-Oxoglutarate [periplasm] | several | - | - | -
Propionate transport via diffusion | Propionate (n-C3:0) [extracellular] <-> Propionate (n-C3:0) [periplasm] | several | - | - | -
L-threonine transport via diffusion (extracellular to periplasm) | L-Threonine [extracellular] <-> L-Threonine [periplasm] | several | - | - | -
Acetoacetate transport via diffusion (extracellular to periplasm) | Acetoacetate [extracellular] <-> Acetoacetate [periplasm] | several | - | - | -
Pyruvate transport via diffusion (extracellular to periplasm) | Pyruvate [extracellular] <-> Pyruvate [periplasm] | several | - | - | -
L-galactonate transport via diffusion (extracellular to periplasm) | L-Galactonate [extracellular] <-> L-Galactonate [periplasm] | several | - | fig|222.441.peg.5583 | -

Subsystem: Transport, Outer Membrane Porin